Carbon fixation pathways in prokaryotes in Chlamydophila pecorum (strain ATCC VR-628 / E58)
Subsystem of Path2Models BMID000000141644, a genome-scale metabolic model of Chlamydophila pecorum (strain ATCC VR-628 / E58). It holds 15 reactions and 24 genes.
The model assigns no subsystems; reactions are grouped by the KEGG pathway of their KEGG reaction, so a group may be only a fragment of its pathway. Arrows are two-way because the pipeline did not curate directions.

1. Succinate:CoA ligase (ADP-forming) (MNXR4958_i), EC 6.2.1.4, 6.2.1.5
   ADP + phosphate + succinyl-CoA(5-) <=> CoA + succinate(2-) + ATP  (intracellular)
   Genes: G5S_0060 or G5S_0061

2. Succinate:(acceptor) oxidoreductase (MNXR55430_i), EC 1.3.5.1, 1.3.99.1
   H(+) + succinate(2-) + FAD <=> H(+) + FADH2 + fumarate(2-)  (intracellular)
   Genes: G5S_0248 or G5S_0249 or G5S_0250

3. (S)-malate hydro-lyase (fumarate-forming) (MNXR2338_i), EC 4.2.1.2
   H2O + fumarate(2-) <=> (S)-malate  (intracellular)
   Genes: G5S_0016 or MetaCyc_GHCA_16_MONOMER

4. (S)-malate:NAD+ oxidoreductase (MNXR3464_i), EC 1.1.1.299, 1.1.1.37, 1.1.1.38
   H(+) + NADH(2-) + oxaloacetate <=> NAD(+) + (S)-malate  (intracellular)
   Genes: G5S_0001 or MetaCyc_GHCA_1_MONOMER

5. succinyl-CoA:malate CoA-transferase (MNXR14596_i), EC 2.8.3.-
   succinyl-CoA(5-) + (S)-malate <=> (S)-malyl-CoA + succinate(2-)  (intracellular)
   Genes: G5S_0060 or G5S_0061

6. 5-methyltetrahydrofolate:NAD+ oxidoreductase (MNXR3644_i), EC 1.5.1.20
   H(+) + NADH(2-) + (6R)-5,10-methylenetetrahydrofolate <=> 5-methyltetrahydrofolate(2-) + NAD(+)  (intracellular)

7. Acetyl-CoA:carbon-dioxide ligase (ADP-forming) (MNXR358_i), EC 6.4.1.2
   H(+) + malonyl-CoA(5-) + ADP + phosphate <=> acetyl-CoA(4-) + ATP + bicarbonate  (intracellular)
   Genes: G5S_0684 or G5S_0720 or G5S_0951 or G5S_0952

8. pyruvate:ferredoxin 2-oxidoreductase (CoA-acetylating) (MNXR56605_i), EC 1.2.7.-, 1.2.7.1
   H(+) + CO(2) + reduced ferredoxin + acetyl-CoA(4-) <=> CoA + oxidized ferredoxin + pyruvate  (intracellular)
   Genes: G5S_0209 or G5S_0830 or G5S_0831 or G5S_0832

9. 2-oxoglutarate:ferredoxin oxidoreductase (decarboxylating) (MNXR3972_i), EC 1.2.7.3
   2 H(+) + CO(2) + 2 reduced ferredoxin + succinyl-CoA(5-) <=> CoA + 2 oxidized ferredoxin + 2-oxoglutarate  (intracellular)
   Genes: G5S_0209 or G5S_0542 or G5S_0761 or G5S_0762

10. ATP:pyruvate,water phosphotransferase (MNXR4414_i), EC 2.7.9.2
   H2O + pyruvate + ATP <=> 2 H(+) + AMP + phosphoenolpyruvate + phosphate  (intracellular)
   Genes: G5S_1050

11. phosphate:oxaloacetate carboxy-lyase (adding phosphate;phosphoenolpyruvate-forming) (MNXR4381_i), EC 4.1.1.31
   H(+) + oxaloacetate + phosphate <=> CO(2) + H2O + phosphoenolpyruvate  (intracellular)
   Genes: G5S_0191

12. 5,10-methylenetetrahydrofolate:NADP+ oxidoreductase (MNXR3642_i), EC 1.5.1.5
   (6R)-5,10-methylenetetrahydrofolate + NADP(+) <=> (6R)-5,10-methenyltetrahydrofolate + NADPH  (intracellular)
   Genes: G5S_0798 or MetaCyc_GHCA_734_MONOMER

13. 5,10-Methenyltetrahydrofolate 5-hydrolase (decyclizing) (MNXR3641_i), EC 3.5.4.9, 6.3.4.3
   H2O + (6R)-5,10-methenyltetrahydrofolate <=> H(+) + 10-formyltetrahydrofolate(2-)  (intracellular)
   Genes: G5S_0798 or MetaCyc_GHCA_734_MONOMER

14. Formate:tetrahydrofolate ligase (ADP-forming) (MNXR2319_i), EC 3.5.4.9, 6.3.4.3
   ATP + formate + (6S)-5,6,7,8-tetrahydrofolate <=> 10-formyltetrahydrofolate(2-) + ADP + phosphate  (intracellular)

15. citrate hydro-lyase (cis-aconitate-forming) (MNXR443_i), EC 4.2.1.3, 4.2.1.4
   H2O + cis-aconitate(3-) <=> citrate  (intracellular)

Genes: G5S_0060, G5S_0061, G5S_0016, MetaCyc_GHCA_16_MONOMER, G5S_0001, MetaCyc_GHCA_1_MONOMER, G5S_0684, G5S_0720, G5S_0951, G5S_0952, G5S_0248, G5S_0249, G5S_0250, G5S_0798, MetaCyc_GHCA_734_MONOMER, G5S_0209, G5S_0830, G5S_0831, G5S_0832, G5S_0191, G5S_1050, G5S_0542, G5S_0761, G5S_0762